Cardiolipin Biosynthesis CL(18:1(9Z)/20:5(5Z,8Z,11Z,14Z,17Z)/18:0/20:4(5Z,8Z,11Z,14Z)) (SMP0215766, PW217459)

Organism: Homo sapiens
Category: Metabolite Pathway / Metabolic

Description:
Cardiolipin (CL) is an important component of the inner mitochondrial membrane where it constitutes about 20% of the total lipid composition. It is essential for the optimal function of numerous enzymes that are involved in mitochondrial energy metabolism (Wikipedia). Cardiolipin biosynthesis occurs mainly in the mitochondria, but there also exists an alternative synthesis route for CDP-diacylglycerol that takes place in the endoplasmic reticulum. This second route may supplement this pathway. All membrane-localized enzymes are coloured dark green in the image. First, dihydroxyacetone phosphate (or glycerone phosphate) from glycolysis is used by the cytosolic enzyme glycerol-3-phosphate dehydrogenase [NAD(+)] to synthesize sn-glycerol 3-phosphate. Second, the mitochondrial outer membrane enzyme glycerol-3-phosphate acyltransferase esterifies an acyl-group to the sn-1 position of sn-glycerol 3-phosphate to form 1-acyl-sn-glycerol 3-phosphate (lysophosphatidic acid or LPA). Third, the enzyme 1-acyl-sn-glycerol-3-phosphate acyltransferase converts LPA into phosphatidic acid (PA or 1,2-diacyl-sn-glycerol 3-phosphate) by esterifying an acyl-group to the sn-2 position of the glycerol backbone. PA is then transferred to the inner mitochondrial membrane to continue cardiolipin synthesis. Fourth, magnesium-dependent phosphatidate cytidylyltransferase catalyzes the conversion of PA into CDP-diacylglycerol. Fifth, CDP-diacylglycerol--glycerol-3-phosphate 3-phosphatidyltransferase synthesizes phosphatidylglycerophosphate (PGP). Sixth, phosphatidylglycerophosphatase and protein-tyrosine phosphatase dephosphorylates PGP to form phosphatidylglycerol (PG). Last, cardiolipin synthase catalyzes the synthesis of cardiolipin by transferring a phosphatidyl group from a second CDP-diacylglycerol to PG. It requires a divalent metal cation cofactor.

Reactions among these elements:
1. Dihydroxyacetone phosphate + NADH => Glycerol 3-phosphate + NAD; catalyst: Glycerol-3-phosphate dehydrogenase [NAD(+)], cytoplasmic (GPD1)
2. CDP-DG(18:1(9Z)/20:5(5Z,8Z,11Z,14Z,17Z)) + Glycerol 3-phosphate => PGP(18:1(9Z)/20:5(5Z,8Z,11Z,14Z,17Z)) + Cytidine monophosphate; catalyst: CDP-diacylglycerol--glycerol-3-phosphate 3-phosphatidyltransferase, mitochondrial
3. Oleoyl-CoA + Glycerol 3-phosphate => Coenzyme A + LysoPA(18:1(9Z)/0:0); catalyst: Glycerol-3-phosphate acyltransferase (GPAM), glycerol-3-phosphate acyltransferase
4. LysoPA(18:1(9Z)/0:0) + Eicosapentaenoyl-CoA => Coenzyme A + PA(18:1(9Z)/20:5(5Z,8Z,11Z,14Z,17Z)); catalyst: 1-Acyl-sn-glycerol-3-phosphate acyltransferase epsilon

Proteins:
Glycerol-3-phosphate dehydrogenase [NAD(+)], cytoplasmic (GPD1, P21695); 1-Acyl-sn-glycerol-3-phosphate acyltransferase epsilon (AGPAT5, Q9NUQ2); Phosphatidate cytidylyltransferase 2 (CDS2, O95674); CDP-diacylglycerol--glycerol-3-phosphate 3-phosphatidyltransferase, mitochondrial (PGS1, Q32NB8); Phosphatidylglycerophosphatase and protein-tyrosine phosphatase 1 (PTPMT1, Q8WUK0); Cardiolipin synthase (CRLS1, Q9UJA2); Glycerol-3-phosphate acyltransferase

Genes in the diagram:
GPAM

Metabolites:
CDP-DG(18:0/20:4(5Z,8Z,11Z,14Z)); CDP-DG(18:1(9Z)/20:5(5Z,8Z,11Z,14Z,17Z)); Coenzyme A; Cytidine monophosphate; Cytidine triphosphate; Dihydroxyacetone phosphate; Eicosapentaenoyl-CoA; Glycerol 3-phosphate; Hydrogen Ion; LysoPA(18:1(9Z)/0:0); NAD; NADH; Oleoyl-CoA; PA(18:1(9Z)/20:5(5Z,8Z,11Z,14Z,17Z)); PG(16:0/16:0); PGP(18:1(9Z)/20:5(5Z,8Z,11Z,14Z,17Z)); Phosphate; Pyrophosphate; Water

References:
PMID 16678169, PMID 21173190, PMID 22409430, PMID 16460752, PMID 24549054, PMID 7772607, PMID 14702039, PMID 17974005